A KEGG organism pathway
Organism: Streptomyces sp. NEAU-S7GS2 (Prokaryotes > Bacteria > Actinomycetota > Kitasatosporales)
Projected from a reference pathway through KEGG orthologs, so not all of it need apply to this organism.
Only part of this genome's gene assignments is listed here.

## Reactions
  L-Histidinol phosphate => L-Histidinol. L-Histidinol phosphate + H2O <=> L-Histidinol + Orthophosphate (R03013, EC 3.1.3.15). Catalysed by histidinol-phosphatase: hisN (DKG71_27585).
  L-Glutamate + L-Cysteine => gamma-L-Glutamyl-L-cysteine. ATP + L-Glutamate + L-Cysteine <=> ADP + Orthophosphate + gamma-L-Glutamyl-L-cysteine (R00894, EC 6.3.2.2). Catalysed by glutamate---cysteine ligase: egtA (DKG71_37435).

The pathway described above: Histidine metabolism - Streptomyces sp. NEAU-S7GS2
KEGG pathway stne00340
Class: Metabolism > Amino acid metabolism
